Organism: Saccharomyces cerevisiae S288C
Source: YMDB

Proteins
Probable 1-acyl-sn-glycerol-3-phosphate acyltransferase (SLC1, YDL052C, P33333); Glycerol-3-phosphate O-acyltransferase 1 (GPT1, YBL011W, P32784); Glycerol-3-phosphate O-acyltransferase 2 (GPT2, YKR067W, P36148); Lysophospholipid acyltransferase (ALE1, YOR175C, Q08548); CDP-diacylglycerol--glycerol-3-phosphate 3-phosphatidyltransferase (PGS1, YCL004W, P25578); Phosphatidate cytidylyltransferase (CDS1, YBR029C, P38221); Cardiolipin synthase (CRD1, YDL142C, Q07560); Lipase 5 (TGL5, YOR081C, Q12043); Lipase 4 (TGL4, YKR089C, P36165); Phosphatidylglycerophosphatase GEP4, mitochondrial (GEP4, YHR100C, P38812); Taz1p (N1NWI7); Cld1p (N1P9W4); Mitochondrial distribution and morphology protein 35 (MDM35, YKL053C-A, O60200); Mitochondrial distribution and morphology protein 10 (MDM10, YAL010C, P18409); Maintenance of mitochondrial morphology protein 1 (MMM1, YLL006W, P41800); Mitochondrial distribution and morphology protein 34 (MDM34, YGL219C, P53083); Phosphatidate cytidylyltransferase, mitochondrial (TAM41, YGR046W, P53230); Protein UPS1, mitochondrial (UPS1, YLR193C, Q05776); Lysophosphatidic acid:oleoyl-CoA acyltransferase 1 (LOA1, YPR139C, Q06508); Mitochondrial distribution and morphology protein 12 (MDM12, YOL009C, Q92328)

Metabolites
Coenzyme A; Glycerol 3-phosphate; Pyrophosphate; LPA(16:0/0:0); Cytidine triphosphate; Palmityl-CoA; Dihydroxyacetone phosphate; Cytidine monophosphate; NADPH; NADP; hexadec-2-enoyl-CoA; palmitoyl-CoA; hydron; water; phosphate; PA(16:0/16:1(9Z)); CL(10:0/14:0/18:1(9Z)/18:1(9Z)); 1-MLCL(0:0/10:0/14:0/18:1(9Z)); 2-MLCL(10:0/14:0/18:1(9Z)/0:0); CDP-DG(10:0/14:0); CDP-DG(18:1(9Z)/18:1(9Z)); PA(10:0/14:0); PGP(16:0/16:0); PG(16:0/16:0); Glycerone phosphate

Reactions of these enzymes among the pathway's metabolites
1. PA(10:0/14:0) + Hydrogen Ion + Cytidine triphosphate => Pyrophosphate + CDP-DG(10:0/14:0); enzyme: Phosphatidate cytidylyltransferase (CDS1), Phosphatidate cytidylyltransferase, mitochondrial (TAM41)
2. CDP-DG(10:0/14:0) + Glycerol 3-phosphate => PGP(16:0/16:0) + Hydrogen Ion + Cytidine monophosphate; enzyme: CDP-diacylglycerol--glycerol-3-phosphate 3-phosphatidyltransferase (PGS1)
3. PGP(16:0/16:0) + water => phosphate + PG(16:0/16:0); enzyme: Phosphatidylglycerophosphatase GEP4, mitochondrial (GEP4)
4. PG(16:0/16:0) + CDP-DG(18:1(9Z)/18:1(9Z)) => Cytidine monophosphate + Hydrogen Ion + CL(10:0/14:0/18:1(9Z)/18:1(9Z)); enzyme: Cardiolipin synthase (CRD1)
5. CL(10:0/14:0/18:1(9Z)/18:1(9Z)) => 1-MLCL(0:0/10:0/14:0/18:1(9Z)); enzyme: Cld1p (N1P9W4)
6. 2-MLCL(10:0/14:0/18:1(9Z)/0:0) => CL(10:0/14:0/18:1(9Z)/18:1(9Z)); enzyme: Taz1p (N1NWI7)

Pathway: Cardiolipin Biosynthesis CL(10:0/14:0/18:1(9Z)/18:1(9Z)) (PW004169)